Path2Models BMID000000142806: Glutathione metabolism
Organism: Sinorhizobium meliloti 2011
14 reactions and 31 genes.
The model assigns no subsystems; reactions are grouped by the KEGG pathway of their KEGG reaction, so a group may be only a fragment of its pathway. Arrows are two-way because the pipeline did not curate directions.

- H(+) + 6-O-phosphono-D-glucono-1,5-lactone + NADPH ⇌ NADP(+) + beta-D-glucose 6-phosphate(2-) in the intracellular. D-glucose-6-phosphate:NADP+ 1-oxidoreductase (EC 1.1.1.49), encoded by SM2011_c03070.
- CO(2) + D-ribulose 5-phosphate(2-) + NADPH ⇌ 6-phosphonatooxy-D-gluconate + NADP(+) in the intracellular. 6-phospho-D-gluconate:NADP+ 2-oxidoreductase (decarboxylating) (EC 1.1.1.-, 1.1.1.44), encoded by SM2011_c04262.
- CO(2) + 2-oxoglutarate + NADPH ⇌ NADP(+) + isocitrate(3-) in the intracellular. Isocitrate:NADP+ oxidoreductase (decarboxylating) (EC 1.1.1.42), encoded by SM2011_c00480.
- H(+) + glutathione disulfide(2-) + NADPH ⇌ NADP(+) + 2 glutathione in the intracellular. glutathione:NADP+ oxidoreductase (EC 1.6.4.2, 1.8.1.7), encoded by SM2011_c00154.
- H(+) + glutathione + ADP + phosphate ⇌ glycine + ATP + L-gamma-glutamyl-L-cysteinate(1-) in the intracellular. gamma-L-glutamyl-L-cysteine:glycine ligase (ADP-forming) (EC 6.3.2.3), encoded by SM2011_b21586 or SM2011_c00419.
- H(+) + L-gamma-glutamyl-L-cysteinate(1-) + ADP + phosphate ⇌ ATP + L-cysteine zwitterion + L-glutamate in the intracellular. L-glutamate:L-cysteine gamma-ligase (ADP-forming) (EC 6.3.2.2), encoded by SM2011_c00825.
- H2O + L-cysteinylglycine ⇌ glycine + L-cysteine zwitterion in the intracellular. L-cysteinylglycine dipeptidase (EC 3.4.11.1, 3.4.11.2, 3.4.11.23, 3.4.13.-, 3.4.13.18, 3.4.13.3), encoded by SM2011_c02370 or SM2011_c00585 or SM2011_c02825.
- H2O + R-S-Cysteinylglycine ⇌ S-alkyl-L-cysteine + glycine in the intracellular. R04951 (EC 3.4.11.1, 3.4.11.2, 3.4.11.23, 3.4.13.-), encoded by SM2011_c02370 or SM2011_c00585 or SM2011_c02825.
- H2O + R-S-Glutathione ⇌ H(+) + R-S-Cysteinylglycine + L-glutamate in the intracellular. (5-Glutamyl)-peptide:amino-acid 5-glutamyltransferase (EC 2.3.2.2), encoded by SM2011_b20585.
- H2O + glutathione ⇌ L-cysteinylglycine + L-glutamate in the intracellular. glutathione gamma-glutamylaminopeptidase (EC 2.3.2.2, 3.4.11.4, 3.4.19.13), encoded by SM2011_b20585.
- H(+) + an L-amino acid + glutathione ⇌ 5-L-glutamyl amino acid + L-cysteinylglycine in the intracellular. glutathione:L-amino-acid 5-glutamyltransferase (EC 2.3.2.2), encoded by SM2011_b20585.
- 2 H2O + ATP + 5-oxo-L-prolinate ⇌ H(+) + ADP + L-glutamate + phosphate in the intracellular. 5-oxo-L-proline amidohydrolase (ATP-hydrolysing) (EC 3.5.2.9), encoded by SM2011_b20023.
- hexyl group + R-S-Glutathione ⇌ glutathione + RX in the intracellular. RX:glutathione R-transferase (EC 2.5.1.18), encoded by SM2011_a1497 or SM2011_a2115 or SM2011_a2319 or SM2011_b20005 or SM2011_b20420 or SM2011_b21449 or SM2011_c00036 or SM2011_c00097 or SM2011_c00383 or SM2011_c00407 or SM2011_c00605 or SM2011_c01238 or SM2011_c01443 or SM2011_c02390 or SM2011_c03882 or SM2011_c04141 or SM2011_c04321.
- H(+) + L-ornithinium(1+) ⇌ putrescine + CO(2) in the intracellular. L-ornithine carboxy-lyase (putrescine-forming) (EC 4.1.1.17), encoded by SM2011_a0680 or SM2011_c02983.

Genes: SM2011_c04262, SM2011_c03070, SM2011_a0680, SM2011_c02983, SM2011_c02370, SM2011_c00585, SM2011_c02825, SM2011_b20585, SM2011_c00480, SM2011_b21586, SM2011_c00419, SM2011_c00825, SM2011_b20023, SM2011_a1497, SM2011_a2115, SM2011_a2319, SM2011_b20005, SM2011_b20420, SM2011_b21449, SM2011_c00036, SM2011_c00097, SM2011_c00383, SM2011_c00407, SM2011_c00605, SM2011_c01238, SM2011_c01443, SM2011_c02390, SM2011_c03882, SM2011_c04141, SM2011_c04321, SM2011_c00154